# Histidine metabolism - Escherichia coli ABU 83972
KEGG pathway eab00340
Organism: Escherichia coli ABU 83972 (Prokaryotes > Bacteria > Enterobacteria > Escherichia)
Projected from a reference pathway through KEGG orthologs, so not all of it need apply to this organism.
Class: Metabolism > Amino acid metabolism

## Histidine biosynthesis, PRPP => histidine (module M00026, complete in this genome)
1. 5-Phospho-alpha-D-ribose 1-diphosphate <=> 1-(5-Phospho-D-ribosyl)-ATP. 1-(5-Phospho-D-ribosyl)-ATP + Diphosphate <=> ATP + 5-Phospho-alpha-D-ribose 1-diphosphate (R01071, EC 2.4.2.17). Catalysed by ATP phosphoribosyltransferase: hisG (ECABU_c23470).
2. 1-(5-Phospho-D-ribosyl)-ATP => Phosphoribosyl-AMP. 1-(5-Phospho-D-ribosyl)-ATP + H2O <=> Phosphoribosyl-AMP + Diphosphate (R04035, EC 3.6.1.31). Catalysed by phosphoribosyl-AMP cyclohydrolase / phosphoribosyl-ATP pyrophosphohydrolase: hisI (ECABU_c23540).
3. Phosphoribosyl-AMP => 5-(5-Phospho-D-ribosylaminoformimino)-1-(5-phosphoribosyl)-imidazole-4-carboxamide. Phosphoribosyl-AMP + H2O <=> 5-(5-Phospho-D-ribosylaminoformimino)-1-(5-phosphoribosyl)-imidazole-4-carboxamide (R04037, EC 3.5.4.19). Catalysed by phosphoribosyl-AMP cyclohydrolase / phosphoribosyl-ATP pyrophosphohydrolase: hisI.
4. 5-(5-Phospho-D-ribosylaminoformimino)-1-(5-phosphoribosyl)-imidazole-4-carboxamide <=> N-(5'-Phospho-D-1'-ribulosylformimino)-5-amino-1-(5''-phospho-D-ribosyl)-4-imidazolecarboxamide (R04640, EC 5.3.1.16). Catalysed by phosphoribosylformimino-5-aminoimidazole carboxamide ribotide isomerase: hisA (ECABU_c23520).
5. N-(5'-Phospho-D-1'-ribulosylformimino)-5-amino-1-(5''-phospho-D-ribosyl)-4-imidazolecarboxamide => D-erythro-1-(Imidazol-4-yl)glycerol 3-phosphate. N-(5'-Phospho-D-1'-ribulosylformimino)-5-amino-1-(5''-phospho-D-ribosyl)-4-imidazolecarboxamide + L-Glutamine <=> D-erythro-1-(Imidazol-4-yl)glycerol 3-phosphate + 1-(5'-Phosphoribosyl)-5-amino-4-imidazolecarboxamide + L-Glutamate (R04558, EC 4.3.2.10). Catalysed by imidazole glycerol-phosphate synthase subunit HisF: hisF (ECABU_c23530); imidazole glycerol-phosphate synthase subunit HisH: hisH (ECABU_c23510).
6. D-erythro-1-(Imidazol-4-yl)glycerol 3-phosphate => 3-(Imidazol-4-yl)-2-oxopropyl phosphate. D-erythro-1-(Imidazol-4-yl)glycerol 3-phosphate <=> 3-(Imidazol-4-yl)-2-oxopropyl phosphate + H2O (R03457, EC 4.2.1.19). Catalysed by imidazoleglycerol-phosphate dehydratase / histidinol-phosphatase: hisB (ECABU_c23500).
7. 3-(Imidazol-4-yl)-2-oxopropyl phosphate <=> L-Histidinol phosphate. L-Histidinol phosphate + 2-Oxoglutarate <=> 3-(Imidazol-4-yl)-2-oxopropyl phosphate + L-Glutamate (R03243, EC 2.6.1.9). Catalysed by histidinol-phosphate aminotransferase: hisC (ECABU_c23490).
8. L-Histidinol phosphate => L-Histidinol. L-Histidinol phosphate + H2O <=> L-Histidinol + Orthophosphate (R03013, EC 3.1.3.15). Catalysed by imidazoleglycerol-phosphate dehydratase / histidinol-phosphatase: hisB.
9. L-Histidinol => L-Histidinal. L-Histidinol + NAD+ <=> L-Histidinal + NADH + H+ (R03012, EC 1.1.1.23). Catalysed by histidinol dehydrogenase: hisD (ECABU_c23480).
10. L-Histidinal => L-Histidine. L-Histidinal + H2O + NAD+ <=> L-Histidine + NADH + H+ (R01163, EC 1.1.1.23). Catalysed by histidinol dehydrogenase: hisD.

## Compounds on the reference map, across all species
L-Glutamate; 2-Oxoglutarate; L-Aspartate; 5-Phospho-alpha-D-ribose 1-diphosphate; L-Histidine; Carnosine; Histamine; N-Formimino-L-glutamate; Urocanate; L-Histidinol; N-Formyl-L-aspartate; N-Formyl-L-glutamate; L-Histidinol phosphate; N(pi)-Methyl-L-histidine; beta-Alanyl-N(pi)-methyl-L-histidine; 3-(Imidazol-4-yl)-2-oxopropyl phosphate; L-Histidinal; 1-(5-Phospho-D-ribosyl)-ATP; Phosphoribosyl-AMP; Imidazole-4-acetate; Imidazol-5-yl-pyruvate; N-Formimino-L-aspartate; 4-Imidazolone-5-propanoate; 1-(5-Phosphoribosyl)imidazole-4-acetate; D-erythro-1-(Imidazol-4-yl)glycerol 3-phosphate; 1-(5'-Phosphoribosyl)-5-amino-4-imidazolecarboxamide; 5-(5-Phospho-D-ribosylaminoformimino)-1-(5-phosphoribosyl)-imidazole-4-carboxamide; N-(5'-Phospho-D-1'-ribulosylformimino)-5-amino-1-(5''-phospho-D-ribosyl)-4-imidazolecarboxamide; N-Methylhistamine; Imidazole-4-acetaldehyde; (1-Ribosylimidazole)-4-acetate; 4-Imidazolone-5-acetate; 4-(beta-Acetylaminoethyl)imidazole; Hydantoin-5-propionate; Imidazole lactate; Ergothioneine; Thiourocanic acid; 4-Oxoglutaramate; Hercynine; Methylimidazole acetaldehyde; Methylimidazoleacetic acid; N-Carbamyl-L-glutamate; Isoglutamine; Formylisoglutamine; Dihydrourocanate; S-(Hercyn-2-yl)-L-cysteine S-oxide; gamma-L-Glutamyl-S-(hercyn-2-yl)-L-cysteine S-oxide

## Modules complete in this genome
  Histidine biosynthesis, PRPP => histidine (M00026)

## Related pathways
  Pentose phosphate pathway; Purine metabolism; Alanine, aspartate and glutamate metabolism
